iRC1080-Chapman3 (JamesOrr270/computational_approaches_to_biology): Glutathione metabolism
Organism: an organism or community that the file does not name
7 reactions and 5 genes.

- ATP + L-Cysteine + L-Glutamate -> ADP + gamma-L-Glutamyl-L-cysteine + H+ + Phosphate in the chloroplast. glutamate---cysteine ligase (EC 6.3.2.2), encoded by CRv4_Au5.s2.g8347.t1.
- ATP + gamma-L-Glutamyl-L-cysteine + Glycine -> ADP + Reduced glutathione + 2 H+ + Phosphate in the chloroplast. glutathione synthase (EC 6.3.2.3), encoded by CRv4_Au5.s17.g7221.t1.
- AMP + Oxidized glutathione + H+ + HSO3- <-> Adenosine 5'-phosphosulfate + 2 Reduced glutathione in the chloroplast. AMP,sulfite:glutathione-disulfide oxidoreductase (adenosine-5'-phosphosulfate-forming), chloroplast (EC 1.8.4.9), encoded by CRv4_Au5.s12.g3413.t1.
- Oxidized glutathione + Protein dithiol <-> 2 Reduced glutathione + Protein disulfide in the chloroplast. glutathione:protein-disulfide oxidoreductase (EC 1.8.4.2), encoded by CRv4_Au5.s6.g12841.t1.
- AMP + Oxidized glutathione + H+ + HSO3- <-> Adenosine 5'-phosphosulfate + 2 Reduced glutathione in the mitochondria. AMP,sulfite:glutathione-disulfide oxidoreductase (adenosine-5'-phosphosulfate-forming), mitochondria (EC 1.8.4.9), encoded by CRv4_Au5.s12.g3413.t1.
- AMP + Oxidized glutathione + H+ + HSO3- <-> Adenosine 5'-phosphosulfate + 2 Reduced glutathione in the cytosol. AMP,sulfite:glutathione-disulfide oxidoreductase (adenosine-5'-phosphosulfate-forming), cytosol (EC 1.8.4.9), encoded by CRv4_Au5.s12.g3413.t1.
- 2 Reduced glutathione + Hydrogen peroxide -> Oxidized glutathione + 2 H2O in the cytosol. glutathione:hydrogen-peroxide oxidoreductase, encoded by CRv4_Au5.s3.g11094.t1.